A KEGG organism pathway
Organism: Chryseobacterium sp. POL2 (Prokaryotes > Bacteria > Bacteroidota > Chryseobacterium)
Genes are placed on KEGG's reference pathway by orthology. The organism may not use every step.
Only part of this genome's gene assignments is listed here.

Reactions:
Acetyl-CoA => Malonyl-CoA. ATP + Acetyl-CoA + HCO3- <=> ADP + Orthophosphate + Malonyl-CoA (R00742, EC 6.4.1.2). Catalysed by acetyl-CoA carboxylase, biotin carboxylase subunit: accC (G6R40_03080), accC (G6R40_12985); acetyl-CoA carboxylase biotin carboxyl carrier protein: accB (G6R40_12990).
(S)-Methylmalonyl-CoA => (R)-Methylmalonyl-CoA. (R)-Methylmalonyl-CoA <=> (S)-Methylmalonyl-CoA (R02765, EC 5.1.99.1). Catalysed by methylmalonyl-CoA/ethylmalonyl-CoA epimerase: mce (G6R40_13700).
Fumarate <=> (S)-Malate. (S)-Malate <=> Fumarate + H2O (R01082, EC 4.2.1.2). Catalysed by fumarate hydratase, class II: fumC (G6R40_10580).
Phosphoenolpyruvate => Oxaloacetate. Orthophosphate + Oxaloacetate <=> H2O + Phosphoenolpyruvate + CO2 (R00345, EC 4.1.1.31). Catalysed by phosphoenolpyruvate carboxylase: G6R40_04930.
Succinate => Succinyl-CoA. ATP + Succinate + CoA <=> ADP + Orthophosphate + Succinyl-CoA (R00405, EC 6.2.1.5). Catalysed by succinyl-CoA synthetase alpha subunit: sucD (G6R40_14875); succinyl-CoA synthetase beta subunit: sucC (G6R40_12520).
Isocitrate => cis-Aconitate. Isocitrate <=> cis-Aconitate + H2O (R01900, EC 4.2.1.3). Catalysed by aconitate hydratase 2 / 2-methylisocitrate dehydratase: G6R40_11750.
cis-Aconitate => Citrate. Citrate <=> cis-Aconitate + H2O (R01325, EC 4.2.1.3). Catalysed by aconitate hydratase 2 / 2-methylisocitrate dehydratase: G6R40_11750.
5,10-Methylenetetrahydrofolate => 5-Methyltetrahydrofolate. 5-Methyltetrahydrofolate + NAD+ <=> 5,10-Methylenetetrahydrofolate + NADH + H+ (R07168, EC 1.5.1.54). Catalysed by methylenetetrahydrofolate reductase (NADH): metF (G6R40_11320).
Acetate => Acetyl-CoA. ATP + Acetate + CoA <=> AMP + Diphosphate + Acetyl-CoA (R00235, EC 6.2.1.1). Catalysed by acetyl-CoA synthetase: acs (G6R40_05100).

This pathway is Carbon fixation pathways in prokaryotes - Chryseobacterium sp. POL2.
KEGG pathway chrp00720
Class: Metabolism > Energy metabolism

Carbon fixation is an important pathway for autotrophs living in various environments. Plants and cyanobacteria fix CO2 as organic compounds using solar energy mainly by the reductive pentose phosphate cycle (also called Calvin cycle, Calvin-Benson cycle, or Calvin-Benson-Bassham cycle). There are, at least, five additional carbon fixation pathways known to exist in autotrophic bacteria and archaea, which differ in reducing compounds, energy source, and oxygen sensitivity of enzymes. (i) The reductive citric acid cycle (Arnon-Buchanan cycle) is found in microaerophiles and anaerobes, such as green sulfur bacteria. In one complete turn of this cycle, four molecules of CO2 are fixed by the enzymes that are sensitive to oxygen, resulting in the production of one molecule of oxaloacetate, which is itself an intermediate of the cycle. (ii) The reductive acetyl-CoA pathway (Wood-Ljungdahl pathway) is found in strictly anaerobic bacteria and archaea (Proteobacteria, Planctomycetes, Spirochaetes, and Euryarchaeota), some of which are methane-forming. A bifunctional enzyme, carbon monoxide dehydrogenase/acetyl-CoA synthase, catalyzes the reactions from CO2 to CO and from CO2 to a methyl group, and then to generate acetyl-CoA. (iii) The 3-hydroxypropionate bicycle is found in some green non-sulphur bacteria of the family Chloroflexaceae. In one complete turn of this bicycle, three molecules of bicarbonate are converted into one molecule of pyruvate. In addition, this bicycle provides the secondary benefit of useful intermediates for biosynthesis: acetyl-CoA, glyoxylate, and succinyl-CoA. (iv) The hydroxypropionate-hydroxybutyrate cycle is found in aerobic Crenarchaeota, Acidianus, Metallosphaera, and Sulfolobales. Some of the intermediates and the carboxylation reactions are the same as in the 3-hydroxypropionate bicycle. One complete turn of this cycle generates two molecules of acetyl-CoA, one of which is reutilized in the the cycle and the other is removed for cell material biosynthesis. (v) The dicarboxylate-hydroxybutyrate cycle was named after its intermediates: succinate (a kind of dicarboxylate) and hydroxybutyrate. This cycle has been found only in Ignicoccus hospitals, a strictly anaerobic hyperthermophilic archaea. Recent genome study suggests that this cycle may exist in Desulfurococcales (to which Ignicoccus belongs) and Thermoproteales (a taxon close to the origin of archaea). The first half of the cycle, from acetyl-CoA to succinate-CoA, corresponds to the reductive citric acid cycle and the latter half of the cycle, from succinate-CoA to two molecules of acetyl-CoA, corresponds to the hydroxypropionate-hydroxybutyrate cycle.
